Phenylalanine, tyrosine and tryptophan biosynthesis in Synechococcus sp. (strain CC9311)
Subsystem of Path2Models BMID000000140655, a genome-scale metabolic model of Synechococcus sp. (strain CC9311). It holds 30 reactions and 35 genes.
The model assigns no subsystems; reactions are grouped by the KEGG pathway of their KEGG reaction, so a group may be only a fragment of its pathway. Arrows are two-way because the pipeline did not curate directions.

reaction | equation | compartment | EC | gene rule | PMID
MNXR5139_i: L-serine hydro-lyase [adding 1-C-(indol-3-yl)glycerol 3-phosphate; L-tryptophan and glyceraldehyde-3-phosphate-forming] | H2O + D-glyceraldehyde 3-phosphate + L-tryptophan zwitterion ⇌ L-serine + (1S,2R)-1-C-(indol-3-yl)glycerol 3-phosphate(2-) | intracellular | 4.2.1.20 | sync_1910 or sync_2633 or MetaCyc_GIVP_1910_MONOMER or MetaCyc_GIVP_2633_MONOMER | -
MNXR5141_i: (1S,2R)-1-C-(indol-3-yl)glycerol 3-phosphate D-glyceraldehyde-3-phosphate-lyase | indole + D-glyceraldehyde 3-phosphate ⇌ (1S,2R)-1-C-(indol-3-yl)glycerol 3-phosphate(2-) | intracellular | 4.1.2.8, 4.2.1.20 | sync_1910 or MetaCyc_GIVP_1910_MONOMER or MetaCyc_GIVP_2633_MONOMER | -
MNXR3091_i: 1-(2-Carboxyphenylamino)-1-deoxy-D-ribulose-5-phosphate carboxy-lyase(cyclizing) | H(+) + 1-(2-carboxylatophenylamino)-1-deoxy-D-ribulose 5-phosphate(3-) ⇌ CO(2) + H2O + (1S,2R)-1-C-(indol-3-yl)glycerol 3-phosphate(2-) | intracellular | 4.1.1.48 | sync_0751 or MetaCyc_GIVP_751_MONOMER | -
MNXR4404_i: prephenate hydro-lyase (decarboxylating; phenylpyruvate-forming) | H(+) + prephenate ⇌ CO(2) + H2O + keto-phenylpyruvate | intracellular | 1.3.1.12, 4.2.1.51, 4.2.1.91 | sync_0377 or MetaCyc_GIVP_377_MONOMER | -
MNXR8552_i: L-arogenate hydro-lyase (decarboxylating; L-phenylalanine-forming) | H(+) + L-arogenate(1-) ⇌ CO(2) + H2O + L-phenylalanine | intracellular | 4.2.1.51, 4.2.1.91 | sync_0377 | -
MNXR8606_i: L-arogenate:NADP+ oxidoreductase | CO(2) + NADPH + L-tyrosine zwitterion ⇌ NADP(+) + L-arogenate(1-) | intracellular | 1.3.1.43, 1.3.1.78, 1.3.1.79 | sync_0447 | -
MNXR7251_i: L-arogenate:NAD+ oxidoreductase | NADH(2-) + CO(2) + L-tyrosine zwitterion ⇌ L-arogenate(1-) + NAD(+) | intracellular | 1.3.1.43, 1.3.1.79 | sync_0447 | -
MNXR7121_i: L-phenylalanine:NAD+ oxidoreductase (deaminating) | H2O + NAD(+) + L-phenylalanine ⇌ H(+) + NADH(2-) + NH4(+) + keto-phenylpyruvate | intracellular | 1.4.1.20, 1.4.1.9 | sync_1671 or sync_2666 | -
MNXR56274_i: shikimate:NAD+ 3-oxidoreductase | H(+) + NADH(2-) + 3-Dehydroshikimate ⇌ shikimate + NAD(+) | intracellular | 1.1.1.-, 1.1.1.25, 1.1.1.282 | sync_2924 | -
MNXR4402_i: Prephenate:NAD+ oxidoreductase(decarboxylating) | prephenate + NAD(+) ⇌ NADH(2-) + CO(2) + 3-(4-hydroxyphenyl)pyruvate | intracellular | 1.3.1.12, 1.3.1.43, 1.3.1.52 | MetaCyc_GIVP_447_MONOMER | -
MNXR32524_i: L-tyrosine:2-oxoglutarate aminotransferase | 2-oxoglutarate + L-tyrosine zwitterion ⇌ 3-(4-hydroxyphenyl)pyruvate + L-glutamate | intracellular | 2.6.1.1, 2.6.1.5, 2.6.1.57, 2.6.1.9 | sync_1671 or sync_2666 | -
MNXR14134_i: L-Tyrosine:oxygen oxidoreductase (deaminating) | H(+) + H2O + dioxygen + L-tyrosine zwitterion ⇌ H(+) + NH4(+) + 3-(4-hydroxyphenyl)pyruvate + hydrogen peroxide | intracellular | 1.4.3.2 | sync_1671 or sync_2666 | -
MNXR18726_i: L-tyrosine:pyruvate aminotransferase | pyruvate + L-tyrosine zwitterion ⇌ 3-(4-hydroxyphenyl)pyruvate + L-alanine zwitterion | intracellular | 2.6.1.58 | sync_1671 or sync_2666 | -
MNXR8072_i: L-phenylalanine:pyruvate aminotransferase | pyruvate + L-phenylalanine ⇌ keto-phenylpyruvate + L-alanine zwitterion | intracellular | 2.6.1.58 | sync_1671 or sync_2666 | -
MNXR32168_i: L-Phenylalanine:2-oxoglutarate aminotransferase | 2-oxoglutarate + L-phenylalanine ⇌ keto-phenylpyruvate + L-glutamate | intracellular | 2.6.1.1, 2.6.1.24, 2.6.1.42, 2.6.1.5, 2.6.1.57, 2.6.1.58, 2.6.1.60, 2.6.1.7, 2.6.1.9 | sync_2666 or sync_1671 or MetaCyc_GIVP_1671_MONOMER | -
MNXR32743_i: Chorismate pyruvate-lyase (amino-accepting) | H(+) + anthranilate + pyruvate + L-glutamate ⇌ chorismate(2-) + L-glutamine zwitterion | intracellular | 4.1.3.27 | sync_0462 or MetaCyc_GIVP_462_MONOMER | -
MNXR1160_i: 5-O-(1-Carboxyvinyl)-3-phosphoshikimate phosphate-lyase (chorismate-forming) | chorismate(2-) + phosphate ⇌ 5-O-(1-carboxylatovinyl)-3-phosphonatoshikimate | intracellular | 4.2.3.5 | sync_0358 or MetaCyc_GIVP_358_MONOMER | -
MNXR4464_i: Phosphoenolpyruvate:3-phosphoshikimate 5-O-(1-carboxyvinyl)-transferase | 3-phosphoshikimate + phosphoenolpyruvate ⇌ 5-O-(1-carboxylatovinyl)-3-phosphonatoshikimate + phosphate | intracellular | 2.5.1.19 | sync_1537 or MetaCyc_GIVP_1537_MONOMER | -
MNXR729_i: chorismate pyruvate-lyase (amino-accepting; anthranilate-forming) | H(+) + anthranilate + H2O + pyruvate ⇌ NH4(+) + chorismate(2-) | intracellular | 4.1.3.27 | sync_0462 | -
MNXR1159_i: Chorismate pyruvatemutase | chorismate(2-) ⇌ prephenate | intracellular | 5.4.99.5 | sync_2100 or MetaCyc_GIVP_2100_MONOMER | -
MNXR10200_i: L-Phenylalanine:oxygen oxidoreductase (deaminating) | H2O + dioxygen + L-phenylalanine ⇌ NH4(+) + keto-phenylpyruvate + hydrogen peroxide | intracellular | 1.4.3.2 | sync_1671 or sync_2666 | -
MNXR4842_i: ATP:shikimate 3-phosphotransferase | H(+) + 3-phosphoshikimate + ADP ⇌ ATP + shikimate | intracellular | 2.7.1.71 | sync_2557 or MetaCyc_GIVP_2557_MONOMER | -
MNXR55917_i: Shikimate:NADP+ 3-oxidoreductase | H(+) + NADPH + 3-Dehydroshikimate ⇌ NADP(+) + shikimate | intracellular | 1.1.1.25, 1.1.1.282 | sync_2924 or MetaCyc_GIVP_2925_MONOMER | -
MNXR59365_i: Shikimate:pyrroloquinoline-quinone 3-oxidoreductase | 3-Dehydroshikimate + pyrroloquinoline quinol(3-) ⇌ pyrroloquinoline quinone + shikimate | intracellular | 1.1.5.8, 1.1.99.25 | sync_2924 | -
MNXR5140_i: L-serine hydro-lyase (adding indole; L-tryptophan-forming) | H2O + L-tryptophan zwitterion ⇌ indole + L-serine | intracellular | 4.2.1.122, 4.2.1.20 | sync_2633 or sync_1910 or MetaCyc_GIVP_1910_MONOMER or MetaCyc_GIVP_2633_MONOMER | -
MNXR1486_i: Phosphoenolpyruvate:D-erythrose-4-phosphate C-(1-carboxyvinyl)transferase (phosphate hydrolysing, 2-carboxy-2-oxoethyl-forming) | H2O + D-erythrose 4-phosphate(2-) + phosphoenolpyruvate ⇌ 7-phospho-2-dehydro-3-deoxy-D-arabino-heptonate + phosphate | intracellular | 2.5.1.54, 4.1.2.15 | sync_2909 or MetaCyc_GIVP_2910_MONOMER | -
MNXR1594_i: 2-Dehydro-3-deoxy-D-arabino-heptonate 7-phosphate phosphate-lyase (cyclyzing) | (-)-3-dehydroquinate + phosphate ⇌ 7-phospho-2-dehydro-3-deoxy-D-arabino-heptonate | intracellular | 4.2.3.4, 4.6.1.3 | sync_1430 or MetaCyc_GIVP_1430_MONOMER | -
MNXR55047_i: N-(5-Phospho-D-ribosyl)anthranilate:pyrophosphate phosphoribosyl-transferase | anthranilate + 5-phosphoribosyl diphosphate ⇌ diphosphate(3-) + N-(5-phosphonato-beta-D-ribosyl)anthranilate | intracellular | 2.4.2.18 | sync_1637 or MetaCyc_GIVP_1637_MONOMER | -
MNXR4422_i: N-(5-Phospho-beta-D-ribosyl)anthranilate ketol-isomerase | N-(5-phosphonato-beta-D-ribosyl)anthranilate ⇌ 1-(2-carboxylatophenylamino)-1-deoxy-D-ribulose 5-phosphate(3-) | intracellular | 5.3.1.24 | sync_1984 or MetaCyc_GIVP_1984_MONOMER | -
MNXR55233_i: 3-Dehydroquinate hydro-lyase | H2O + 3-Dehydroshikimate ⇌ (-)-3-dehydroquinate | intracellular | 4.2.1.10 | sync_0578 or MetaCyc_GIVP_578_MONOMER | -

Genes: sync_1910, sync_2633, MetaCyc_GIVP_1910_MONOMER, MetaCyc_GIVP_2633_MONOMER, sync_1671, sync_2666, MetaCyc_GIVP_1671_MONOMER, sync_2909, MetaCyc_GIVP_2910_MONOMER, sync_0358, MetaCyc_GIVP_358_MONOMER, sync_0751, MetaCyc_GIVP_751_MONOMER, sync_1984, MetaCyc_GIVP_1984_MONOMER, sync_1637, MetaCyc_GIVP_1637_MONOMER, sync_0462, MetaCyc_GIVP_462_MONOMER, sync_2100, MetaCyc_GIVP_2100_MONOMER, sync_0377, MetaCyc_GIVP_377_MONOMER, sync_1537, MetaCyc_GIVP_1537_MONOMER, sync_2557, MetaCyc_GIVP_2557_MONOMER, sync_2924, MetaCyc_GIVP_2925_MONOMER, sync_0578, MetaCyc_GIVP_578_MONOMER, sync_1430, MetaCyc_GIVP_1430_MONOMER, sync_0447, MetaCyc_GIVP_447_MONOMER